Phosphatidylethanolamine Biosynthesis PE(24:1(15Z)/20:4(8Z,11Z,14Z,17Z)) (SMP0015885, PW016757)

Organism: Homo sapiens
Category: Metabolic

Reactions and transport
1. L-Serine + PC(24:1(15Z)/20:4(8Z,11Z,14Z,17Z)) => Choline + PS(24:1(15Z)/20:4(8Z,11Z,14Z,17Z)); enzyme: Phosphatidylserine synthase 1 (PTDSS1); EC 2.7.8.-
2. PS(24:1(15Z)/20:4(8Z,11Z,14Z,17Z)) => Carbon dioxide + PE(24:1(15Z)/20:4(8Z,11Z,14Z,17Z)); enzyme: Phosphatidylserine decarboxylase proenzyme (PISD)
3. Ethanolamine + Adenosine triphosphate => Adenosine diphosphate + Hydrogen Ion + O-Phosphoethanolamine; enzyme: Choline kinase alpha (CHKA); EC 2.7.1.82
4. Cytidine triphosphate + O-Phosphoethanolamine => CDP-Ethanolamine + Pyrophosphate; enzyme: Ethanolamine-phosphate cytidylyltransferase (PCYT2); EC 2.7.7.14
5. CDP-Ethanolamine + DG(24:1(15Z)/20:4(8Z,11Z,14Z,17Z)/0:0) => Cytidine monophosphate + PE(24:1(15Z)/20:4(8Z,11Z,14Z,17Z)); enzyme: Choline/ethanolaminephosphotransferase 1 (CEPT1)

Linked pathways
Phosphatidylcholine Biosynthesis via PC(24:1(15Z)/20:4(8Z,11Z,14Z,17Z))

Proteins
Phosphatidylserine synthase 1 (PTDSS1, P48651); Phosphatidylserine decarboxylase proenzyme (PISD, Q9UG56); Ethanolamine-phosphate cytidylyltransferase (PCYT2, Q99447); Choline/ethanolaminephosphotransferase 1 (CEPT1, Q9Y6K0); Choline kinase alpha (CHKA, P35790)

Metabolites
Adenosine diphosphate; Adenosine triphosphate; CDP-Ethanolamine; Carbon dioxide; Choline; Cytidine monophosphate; Cytidine triphosphate; DG(24:1(15Z)/20:4(8Z,11Z,14Z,17Z)/0:0); Ethanolamine; Hydrogen Ion; L-Serine; O-Phosphoethanolamine; PC(24:1(15Z)/20:4(8Z,11Z,14Z,17Z)); PE(24:1(15Z)/20:4(8Z,11Z,14Z,17Z)); PS(24:1(15Z)/20:4(8Z,11Z,14Z,17Z)); Pyrophosphate

Summary
Phosphatidylethanolamines (PE) are a class of phospholipids that incorporate a phosphoric acid headgroup into a diacylglycerol backbone. They are the second most abundant phospholipid in eukaryotic cell membranes, and contrary to phosphatidylcholine, it is concentrated with phosphatidylserine in the cell membrane's inner leaflet. In Homo sapiens, there exist two phosphatidylethanolamine biosynthesis pathways. In the visualization, all enzymes that are dark green in colour are membrane-localized. The first pathway synthesizes phosphatidylethanolamine from ethanolamine via the Kennedy pathway. First, the cytosol-localized enzyme choline/ethanolamine kinase catalyzes the conversion of choline into phosphocholine. Second, choline-phosphate cytidylyltransferase, localized to the endoplasmic reticulum membrane, catalyzes the conversion of phosphocholine to CDP-choline. Last, choline/ethanolaminephosphotransferase catalyzes phosphatidylcholine biosynthesis from CDP-choline. It requires either magnesium or manganese ions as cofactors. Phosphatidylethanolamine is also synthesized from phosphatidylserine at the mitochondrial inner membrane by phosphatidylserine decarboxylase. Phosphatidylserine, itself, is synthesized using a base-exchange reaction with phosphatidylcholine. This reaction is catalyzed by phosphatidylserine synthase which is located in the endoplasmic reticulum membrane.

References
PMID 22791820, PMID 10893425, PMID 19915674, PMID 1618328, PMID 16554811, PMID 15489334, PMID 9083101, PMID 14702039